Vitamin B6 metabolism in Lyngbya aestuarii
Subsystem of Lyngbya_aestuarii_BL_J01_net_KBase_model (jackmeersman/ComputationalBiologyResearch), a genome-scale metabolic model of Lyngbya aestuarii. It holds 9 reactions and 7 genes.
The model file names no subsystems; reactions are grouped by the subsystem or pathway that their identifiers have in BiGG, VMH, KEGG or MetaCyc, so a group may be only a fragment of its pathway.

1. D-erythrose 4-phosphate:NAD+ oxidoreductase, EC 1.2.1.72
   H2O + NAD + D-Erythrose4-phosphate → NADH + 2 H+ + 4-Phosphoerythronate  (cytosol_0)
   Genes: kb|g.210635.CDS.651 or kb|g.210635.CDS.4945

2. NAD-dependent threonine 4-phosphate dehydrogenase, EC 1.1.1.262
   NAD + 4-(Phosphonooxy)-threonine ⇌ NADH + H+ + 2-Amino-3-oxo-4-phosphonooxybutyrate  (cytosol_0)
   Genes: ((kb|g.210635.CDS.4566)) or ((kb|g.210635.CDS.4566))

3. rxn05116
   H+ + 2-Amino-3-oxo-4-phosphonooxybutyrate → CO2 + 3-Amino-2-oxopropyl phosphate  (cytosol_0)
   Genes: kb|g.210635.CDS.4566

4. pyridoxine 5'-phosphate synthase, EC 2.6.99.2
   1-deoxy-D-xylulose5-phosphate + 3-Amino-2-oxopropyl phosphate → 2 H2O + Phosphate + H+ + Pyridoxine phosphate  (cytosol_0)
   Genes: kb|g.210635.CDS.2850

5. ATP pyridoxine 5 phosphotransferase, EC 2.7.1.-, 2.7.1.35
   ATP + Pyridoxol ⇌ ADP + H+ + Pyridoxine phosphate  (cytosol_0)
   Genes: kb|g.210635.CDS.2796

6. ATP:pyridoxal 5'-phosphotransferase, EC 2.7.1.35
   ATP + Pyridoxal ⇌ ADP + Pyridoxal phosphate + H+  (cytosol_0)
   Genes: kb|g.210635.CDS.2796

7. O-Phospho-4-hydroxy-L-threonine phospho-lyase (adding water), EC 4.2.3.1
   H2O + 4-(Phosphonooxy)-threonine → Phosphate + 4-Hydroxy-L-threonine  (cytosol_0)
   Genes: kb|g.210635.CDS.5355 or kb|g.210635.CDS.480

8. ATP:pyridoxal 5'-phosphotransferase, EC 2.7.1.35
   ATP + PM ⇌ ADP + H+ + Pyridoxamine phosphate  (cytosol_0)
   Genes: kb|g.210635.CDS.2796

9. Pyridoxal 5 phosphate synthase
   L-Glutamine + Glyceraldehyde3-phosphate + D-Ribulose5-phosphate → Pyridoxal phosphate + 3 H2O + H+ + L-Glutamate + Phosphate  (cytosol_0)
   Genes: unknown gene